A KEGG organism pathway
Organism: Allobosea sp. NBC_00550 (Prokaryotes > Bacteria > Alphaproteobacteria > Allobosea)
The steps and any description are KEGG's general ones. This genome's genes are matched to them by orthology.
Only part of this genome's gene assignments is listed here.

Reactions:
* Urea => CO2. Urea + H2O <=> CO2 + 2 Ammonia (R00131, EC 3.5.1.5). Catalysed by urease subunit alpha: ureC (NWE53_22325).
* Urea-1-carboxylate => CO2. Urea-1-carboxylate + H2O <=> 2 CO2 + 2 Ammonia (R00005, EC 3.5.1.54). Catalysed by allophanate hydrolase: atzF (NWE53_23975).
* Urea => HCO3-. Urea + 2 H2O <=> HCO3- + 2 Ammonia (R13420, EC 3.5.1.5). Catalysed by urease subunit alpha: ureC.

The pathway described above: Atrazine degradation - Allobosea sp. NBC_00550
KEGG pathway bow00791
Class: Metabolism > Xenobiotics biodegradation and metabolism
